blankName (saracardoso/Metabolic_Models): Estrogen metabolism
Organism: Homo sapiens
66 reactions and 71 genes.

- 2 H+ + O2 + testosterone → 19-hydroxytestosterone + H2O in the cytosol. MAR02029 (EC 1.14.14.1), encoded by CYP3A43 or CYP2D6 or CYP3A5 or CYP2C18 or CYP2E1 or CYP2J2 or CYP19A1 or CYP1B1 or CYP2C9 or CYP2C8 or CYP1A1 or CYP1A2 or CYP4B1 or CYP2U1 or CYP3A4 or CYP3A7 or CYP2C19 or CYP2S1 or CYP4F11 or CYP4Z1 or CYP4F12 or CYP4X1 or CYP4F8 or CYP2B6 or CYP2F1 or CYP2A13 or CYP2A7 or CYP2A6 or CYP3A7-CYP3A51P.
- 19-hydroxytestosterone + 2 H+ + O2 → 19-oxo-testosterone + 2 H2O in the cytosol. MAR02030 (EC 1.14.14.1), encoded by CYP3A43 or CYP2D6 or CYP3A5 or CYP2C18 or CYP2E1 or CYP2J2 or CYP19A1 or CYP1B1 or CYP2C9 or CYP2C8 or CYP1A1 or CYP1A2 or CYP4B1 or CYP2U1 or CYP3A4 or CYP3A7 or CYP2C19 or CYP2S1 or CYP4F11 or CYP4Z1 or CYP4F12 or CYP4X1 or CYP4F8 or CYP2B6 or CYP2F1 or CYP2A13 or CYP2A7 or CYP2A6 or CYP3A7-CYP3A51P.
- 19-oxo-testosterone + NADPH + O2 → estradiol-17beta + formate + H2O + NADP+ in the cytosol. MAR02031 (EC 1.14.14.1), encoded by CYP3A43 or CYP2D6 or CYP3A5 or CYP2C18 or CYP2E1 or CYP2J2 or CYP19A1 or CYP1B1 or CYP2C9 or CYP2C8 or CYP1A1 or CYP1A2 or CYP4B1 or CYP2U1 or CYP3A4 or CYP3A7 or CYP2C19 or CYP2S1 or CYP4F11 or CYP4Z1 or CYP4F12 or CYP4X1 or CYP4F8 or CYP2B6 or CYP2F1 or CYP2A13 or CYP2A7 or CYP2A6 or CYP3A7-CYP3A51P.
- estradiol-17beta + H+ + NADPH + O2 → 2-hydroxyestradiol-17beta + H2O + NADP+ in the cytosol. MAR02042 (EC 1.14.14.1), encoded by CYP3A43 or CYP2D6 or CYP3A5 or CYP2C18 or CYP2E1 or CYP2J2 or CYP19A1 or CYP1B1 or CYP2C9 or CYP2C8 or CYP1A1 or CYP1A2 or CYP4B1 or CYP2U1 or CYP3A4 or CYP3A7 or CYP2C19 or CYP2S1 or CYP4F11 or CYP4Z1 or CYP4F12 or CYP4X1 or CYP4F8 or CYP2B6 or CYP2F1 or CYP2A13 or CYP2A7 or CYP2A6. PMID 9380738.
- 2-hydroxy-3-methoxy-17beta-estradiol + H+ + SAH ⇌ 2-hydroxyestradiol-17beta + SAM in the cytosol. MAR02044 (EC 2.1.1.6), encoded by COMT or LRRC51 or TOMT. PMID 9380738, 11559542, 9380738, 11559542, 11559542, 9380738, 9380738, 11559542.
- 2-hydroxyestradiol-17beta + SAM ⇌ 2-methoxyestradiol-17beta + H+ + SAH in the cytosol. MAR02045 (EC 2.1.1.6), encoded by COMT or LRRC51 or TOMT. PMID 11559542.
- 17beta-estradiol-2,3-semiquinone + 2 H2O ⇌ 2-hydroxyestradiol-17beta + H+ + H2O2 in the cytosol. MAR02099 (EC 1.11.1.7, 1.11.1.8, 1.11.2.2), encoded by MPO or TPO or PRDX6 or EPX or LPO.
- estradiol-17beta + H+ + NADPH + O2 → 4-hydroxy-17beta-estradiol + H2O + NADP+ in the cytosol. MAR02046 (EC 1.14.13.67), encoded by CYP3A4. PMID 1449532, 9380738, 9380738, 1449532, 1449532, 9380738, 9380738, 1449532.
- 4-hydroxy-17beta-estradiol + SAM ⇌ 4-methoxy-17beta-estradiol + H+ + SAH in the cytosol. MAR02048 (EC 2.1.1.6), encoded by COMT or LRRC51 or TOMT. PMID 9380738, 11559542, 11559542, 11559542, 11559542, 9380738, 9380738, 9380738.
- 17beta-estradiol-3,4-semiquinone + 2 H2O ⇌ 4-hydroxy-17beta-estradiol + H2O2 in the cytosol. MAR02088 (EC 1.11.1.7, 1.11.1.8, 1.11.2.2), encoded by MPO or TPO or PRDX6 or EPX or LPO.
- 4-androstene-3,17-dione + 2 H+ + O2 → 19-hydroxyandrostenedione + H2O in the cytosol. MAR02032 (EC 1.14.14.1), encoded by CYP3A43 or CYP2D6 or CYP3A5 or CYP2C18 or CYP2E1 or CYP2J2 or CYP19A1 or CYP1B1 or CYP2C9 or CYP2C8 or CYP1A1 or CYP1A2 or CYP4B1 or CYP2U1 or CYP3A4 or CYP3A7 or CYP2C19 or CYP2S1 or CYP4F11 or CYP4Z1 or CYP4F12 or CYP4X1 or CYP4F8 or CYP2B6 or CYP2F1 or CYP2A13 or CYP2A7 or CYP2A6 or CYP3A7-CYP3A51P.
- 19-hydroxyandrostenedione + 2 H+ + O2 → 19-oxoandrostenedione + 2 H2O in the cytosol. MAR02033 (EC 1.14.14.1), encoded by CYP3A43 or CYP2D6 or CYP3A5 or CYP2C18 or CYP2E1 or CYP2J2 or CYP19A1 or CYP1B1 or CYP2C9 or CYP2C8 or CYP1A1 or CYP1A2 or CYP4B1 or CYP2U1 or CYP3A4 or CYP3A7 or CYP2C19 or CYP2S1 or CYP4F11 or CYP4Z1 or CYP4F12 or CYP4X1 or CYP4F8 or CYP2B6 or CYP2F1 or CYP2A13 or CYP2A7 or CYP2A6 or CYP3A7-CYP3A51P.
- 19-oxoandrostenedione + NADPH + O2 → estrone + formate + H2O + NADP+ in the cytosol. MAR02034 (EC 1.14.14.1), encoded by CYP3A43 or CYP2D6 or CYP3A5 or CYP2C18 or CYP2E1 or CYP2J2 or CYP19A1 or CYP1B1 or CYP2C9 or CYP2C8 or CYP1A1 or CYP1A2 or CYP4B1 or CYP2U1 or CYP3A4 or CYP3A7 or CYP2C19 or CYP2S1 or CYP4F11 or CYP4Z1 or CYP4F12 or CYP4X1 or CYP4F8 or CYP2B6 or CYP2F1 or CYP2A13 or CYP2A7 or CYP2A6 or CYP3A7-CYP3A51P.
- estrone + H+ + NADPH → estradiol-17beta + NADP+ in the cytosol. MAR02036 (EC 1.1.1.62), encoded by HSD17B6 or HSD17B2 or HSD17B1 or HSD17B7 or HSD17B12 or HSD17B11 or HSD17B8. PMID 19027824.
- estrone + PAPS → estrone 3-sulfate + H+ + PAP in the cytosol. MAR02037 (EC 2.8.2.4), encoded by SULT1E1 or SULT1A1 or SULT1A3.
- estrone 3-sulfate + H2O → estrone + H+ + sulfate in the cytosol. MAR02038 (EC 3.1.6.1, 3.1.6.2), encoded by ARSD or STS or ARSL.
- estrone + H+ + NADPH + O2 → 4-hydroxyestrone + H2O + NADP+ in the cytosol. MAR02049 (EC 1.14.13.67), encoded by CYP3A4. PMID 9380738, 1449532, 9380738, 9380738, 9380738, 1449532, 1449532, 1449532.
- 4-hydroxyestrone + SAM ⇌ 4-methoxyestrone + H+ + SAH in the cytosol. MAR02052 (EC 2.1.1.6), encoded by COMT or LRRC51 or TOMT. PMID 9380738, 11559542, 11559542, 11559542, 9380738, 11559542, 9380738, 9380738.
- 4-hydroxyestrone + H+ + H2O2 ⇌ estrone-3,4-semiquinone + 2 H2O in the cytosol. MAR02076 (EC 1.11.1.7, 1.11.1.8, 1.11.2.2), encoded by MPO or TPO or PRDX6 or EPX or LPO.
- estrone-3,4-semiquinone + O2 → estrone-3,4-quinone + H+ + O2- in the cytosol. MAR02079, no gene assigned. PMID 9380738, 9380738, 9380738.
- 4-hydroxyestrone-2-S-glutathione ⇌ estrone-3,4-quinone + GSH in the cytosol. MAR02083 (EC 2.5.1.18), encoded by MGST1 or GSTO2 or GSTP1 or MGST2 or GSTT2 or GSTZ1 or GSTT2B or GSTM1 or GSTM5 or GSTM3 or MGST3 or GSTO1 or HPGDS or GSTM4 or GSTA4 or GSTA3 or GSTA5 or GSTK1 or GSTM2 or GSTA1 or GSTA2. PMID 9380738, 12119004, 12119004, 12119004, 9380738, 12119004, 9380738, 9380738.
- 2-hydroxyestrone-1-S-glutathione ⇌ estrone-2,3-quinone + GSH in the cytosol. MAR02068 (EC 2.5.1.18), encoded by MGST1 or GSTO2 or GSTP1 or MGST2 or GSTT2 or GSTZ1 or GSTT2B or GSTM1 or GSTM5 or GSTM3 or MGST3 or GSTO1 or HPGDS or GSTM4 or GSTA4 or GSTA3 or GSTA5 or GSTK1 or GSTM2 or GSTA1 or GSTA2. PMID 9380738, 12119004, 12119004, 12119004, 12119004, 9380738, 9380738, 9380738.
- 2-hydroxyestrone-4-S-glutathione ⇌ estrone-2,3-quinone + GSH in the cytosol. MAR02072 (EC 2.5.1.18), encoded by MGST1 or GSTO2 or GSTP1 or MGST2 or GSTT2 or GSTZ1 or GSTT2B or GSTM1 or GSTM5 or GSTM3 or MGST3 or GSTO1 or HPGDS or GSTM4 or GSTA4 or GSTA3 or GSTA5 or GSTK1 or GSTM2 or GSTA1 or GSTA2. PMID 9380738.
- 17beta-estradiol-3,4-quinone + GSH ⇌ 4-hydroxy-17beta-estradiol-2-S-glutathione in the cytosol. MAR02095 (EC 2.5.1.18), encoded by MGST1 or GSTO2 or GSTP1 or MGST2 or GSTT2 or GSTZ1 or GSTT2B or GSTM1 or GSTM5 or GSTM3 or MGST3 or GSTO1 or HPGDS or GSTM4 or GSTA4 or GSTA3 or GSTA5 or GSTK1 or GSTM2 or GSTA1 or GSTA2. PMID 12119004, 9380738, 9380738, 12119004, 9380738, 12119004, 9380738, 12119004.
- 17beta-estradiol-2,3-quinone + GSH ⇌ 2-hydroxy-17beta-estradiol-4-S-glutathione in the cytosol. MAR02106 (EC 2.5.1.18), encoded by MGST1 or GSTO2 or GSTP1 or MGST2 or GSTT2 or GSTZ1 or GSTT2B or GSTM1 or GSTM5 or GSTM3 or MGST3 or GSTO1 or HPGDS or GSTM4 or GSTA4 or GSTA3 or GSTA5 or GSTK1 or GSTM2 or GSTA1 or GSTA2. PMID 9705753.
- 17beta-estradiol-2,3-quinone + GSH ⇌ 2-hydroxy-17beta-estradiol-1-S-glutathione in the cytosol. MAR02110 (EC 2.5.1.18), encoded by MGST1 or GSTO2 or GSTP1 or MGST2 or GSTT2 or GSTZ1 or GSTT2B or GSTM1 or GSTM5 or GSTM3 or MGST3 or GSTO1 or HPGDS or GSTM4 or GSTA4 or GSTA3 or GSTA5 or GSTK1 or GSTM2 or GSTA1 or GSTA2. PMID 9380738.
- estrone + H+ + NADPH + O2 → 16alpha-hydroxyestrone + H2O + NADP+ in the cytosol. MAR02053 (EC 1.14.14.1), encoded by CYP3A43 or CYP2D6 or CYP3A5 or CYP2C18 or CYP2E1 or CYP2J2 or CYP19A1 or CYP1B1 or CYP2C9 or CYP2C8 or CYP1A1 or CYP1A2 or CYP4B1 or CYP2U1 or CYP3A4 or CYP3A7 or CYP2C19 or CYP2S1 or CYP4F11 or CYP4Z1 or CYP4F12 or CYP4X1 or CYP4F8 or CYP2B6 or CYP2F1 or CYP2A13 or CYP2A7 or CYP2A6. PMID 12038704, 10337002.
- estrone + H+ + NADPH + O2 → 2-hydroxyestrone + H2O + NADP+ in the cytosol. MAR02055 (EC 1.14.13.67), encoded by CYP3A4. PMID 9380738, 1449532, 9380738, 1449532, 9380738, 1449532, 9380738, 1449532.
- 2-hydroxyestrone + SAM ⇌ 2-methoxyestrone + H+ + SAH in the cytosol. MAR02058 (EC 2.1.1.6), encoded by COMT or LRRC51 or TOMT. PMID 11559542, 9380738, 11559542, 9380738, 9380738, 11559542, 11559542, 9380738.
- 2-hydroxy-3-methoxyestrone + H+ + SAH ⇌ 2-hydroxyestrone + SAM in the cytosol. MAR02060 (EC 2.1.1.6), encoded by COMT or LRRC51 or TOMT. PMID 9380738, 9380738, 11559542, 11559542, 9380738, 9380738, 11559542, 11559542.
- 2-hydroxyestrone + H+ + H2O2 ⇌ estrone-2,3-semiquinone + 2 H2O in the cytosol. MAR02061 (EC 1.11.1.7, 1.11.1.8, 1.11.2.2), encoded by MPO or TPO or PRDX6 or EPX or LPO.
- estrone-2,3-semiquinone + O2 → estrone-2,3-quinone + H+ + O2- in the cytosol. MAR02064, no gene assigned. PMID 9380738, 9380738, 9380738.
- estradiol-17beta + H+ + NADPH + O2 → 2-hydroxyestradiol-17beta + H2O + NADP+ in the endoplasmic reticulum. MAR02043 (EC 1.14.14.1), encoded by CYP3A43 or CYP2D6 or CYP3A5 or CYP2C18 or CYP2E1 or CYP2J2 or CYP19A1 or CYP1B1 or CYP2C9 or CYP2C8 or CYP1A1 or CYP1A2 or CYP4B1 or CYP2U1 or CYP3A4 or CYP3A7 or CYP2C19 or CYP2S1 or CYP4F11 or CYP4Z1 or CYP4F12 or CYP4X1 or CYP4F8 or CYP2B6 or CYP2F1 or CYP2A13 or CYP2A7 or CYP2A6. PMID 9380738.
- estradiol-17beta + H+ + NADPH + O2 → 4-hydroxy-17beta-estradiol + H2O + NADP+ in the endoplasmic reticulum. MAR02047 (EC 1.14.13.67), encoded by CYP3A4. PMID 1449532, 9380738, 9380738, 1449532, 1449532, 9380738, 9380738, 1449532.
- estrone + H+ + NADPH + O2 → 4-hydroxyestrone + H2O + NADP+ in the lysosome. MAR02050 (EC 1.14.13.67), encoded by CYP3A4. PMID 9380738, 1449532, 9380738, 9380738, 9380738, 1449532, 1449532, 1449532.
- 4-hydroxyestrone + H+ + H2O2 ⇌ estrone-3,4-semiquinone + 2 H2O in the lysosome. MAR02077 (EC 1.11.1.7, 1.11.1.8, 1.11.2.2), encoded by MPO or TPO or PRDX6 or EPX or LPO.
- estrone + H+ + NADPH + O2 → 4-hydroxyestrone + H2O + NADP+ in the endoplasmic reticulum. MAR02051 (EC 1.14.13.67), encoded by CYP3A4. PMID 9380738, 1449532, 9380738, 9380738, 9380738, 1449532, 1449532, 1449532.
- 4-hydroxyestrone + H+ + H2O2 ⇌ estrone-3,4-semiquinone + 2 H2O in the endoplasmic reticulum. MAR02078 (EC 1.11.1.7, 1.11.1.8, 1.11.2.2), encoded by MPO or TPO or PRDX6 or EPX or LPO.
- estrone + H+ + NADPH + O2 → 16alpha-hydroxyestrone + H2O + NADP+ in the endoplasmic reticulum. MAR02054 (EC 1.14.14.1), encoded by CYP3A43 or CYP2D6 or CYP3A5 or CYP2C18 or CYP2E1 or CYP2J2 or CYP19A1 or CYP1B1 or CYP2C9 or CYP2C8 or CYP1A1 or CYP1A2 or CYP4B1 or CYP2U1 or CYP3A4 or CYP3A7 or CYP2C19 or CYP2S1 or CYP4F11 or CYP4Z1 or CYP4F12 or CYP4X1 or CYP4F8 or CYP2B6 or CYP2F1 or CYP2A13 or CYP2A7 or CYP2A6. PMID 12038704, 10337002.
- estrone + H+ + NADPH + O2 → 2-hydroxyestrone + H2O + NADP+ in the lysosome. MAR02056 (EC 1.14.13.67), encoded by CYP3A4. PMID 9380738, 1449532, 9380738, 1449532, 9380738, 1449532, 9380738, 1449532.
- 2-hydroxyestrone + H+ + H2O2 ⇌ estrone-2,3-semiquinone + 2 H2O in the lysosome. MAR02062 (EC 1.11.1.7, 1.11.1.8, 1.11.2.2), encoded by MPO or TPO or PRDX6 or EPX or LPO.
- estrone + H+ + NADPH + O2 → 2-hydroxyestrone + H2O + NADP+ in the endoplasmic reticulum. MAR02057 (EC 1.14.13.67), encoded by CYP3A4. PMID 9380738, 1449532, 9380738, 1449532, 9380738, 1449532, 9380738, 1449532.
- 2-hydroxyestrone + SAM ⇌ 2-methoxyestrone + H+ + SAH in the endoplasmic reticulum. MAR02059 (EC 2.1.1.6), encoded by COMT or LRRC51 or TOMT. PMID 11559542, 9380738, 11559542, 9380738, 9380738, 11559542, 11559542, 9380738.
- 2-hydroxyestrone + H+ + H2O2 ⇌ estrone-2,3-semiquinone + 2 H2O in the endoplasmic reticulum. MAR02063 (EC 1.11.1.7, 1.11.1.8, 1.11.2.2), encoded by MPO or TPO or PRDX6 or EPX or LPO.
- 2-hydroxyestrone-1-S-glutathione ⇌ estrone-2,3-quinone + GSH in the mitochondria. MAR02069 (EC 2.5.1.18), encoded by MGST1 or GSTO2 or GSTP1 or MGST2 or GSTT2 or GSTZ1 or GSTT2B or GSTM1 or GSTM5 or GSTM3 or MGST3 or GSTO1 or HPGDS or GSTM4 or GSTA4 or GSTA3 or GSTA5 or GSTK1 or GSTM2 or GSTA1 or GSTA2. PMID 9380738, 12119004, 12119004, 12119004, 12119004, 9380738, 9380738, 9380738.
- 2-hydroxyestrone-4-S-glutathione ⇌ estrone-2,3-quinone + GSH in the mitochondria. MAR02073 (EC 2.5.1.18), encoded by MGST1 or GSTO2 or GSTP1 or MGST2 or GSTT2 or GSTZ1 or GSTT2B or GSTM1 or GSTM5 or GSTM3 or MGST3 or GSTO1 or HPGDS or GSTM4 or GSTA4 or GSTA3 or GSTA5 or GSTK1 or GSTM2 or GSTA1 or GSTA2. PMID 9380738.
- 4-hydroxyestrone-2-S-glutathione ⇌ estrone-3,4-quinone + GSH in the mitochondria. MAR02084 (EC 2.5.1.18), encoded by MGST1 or GSTO2 or GSTP1 or MGST2 or GSTT2 or GSTZ1 or GSTT2B or GSTM1 or GSTM5 or GSTM3 or MGST3 or GSTO1 or HPGDS or GSTM4 or GSTA4 or GSTA3 or GSTA5 or GSTK1 or GSTM2 or GSTA1 or GSTA2. PMID 9380738, 12119004, 12119004, 12119004, 9380738, 12119004, 9380738, 9380738.
- 17beta-estradiol-3,4-quinone + GSH ⇌ 4-hydroxy-17beta-estradiol-2-S-glutathione in the mitochondria. MAR02096 (EC 2.5.1.18), encoded by MGST1 or GSTO2 or GSTP1 or MGST2 or GSTT2 or GSTZ1 or GSTT2B or GSTM1 or GSTM5 or GSTM3 or MGST3 or GSTO1 or HPGDS or GSTM4 or GSTA4 or GSTA3 or GSTA5 or GSTK1 or GSTM2 or GSTA1 or GSTA2. PMID 12119004, 9380738, 9380738, 12119004, 9380738, 12119004, 9380738, 12119004.
- 17beta-estradiol-2,3-quinone + GSH ⇌ 2-hydroxy-17beta-estradiol-4-S-glutathione in the mitochondria. MAR02107 (EC 2.5.1.18), encoded by MGST1 or GSTO2 or GSTP1 or MGST2 or GSTT2 or GSTZ1 or GSTT2B or GSTM1 or GSTM5 or GSTM3 or MGST3 or GSTO1 or HPGDS or GSTM4 or GSTA4 or GSTA3 or GSTA5 or GSTK1 or GSTM2 or GSTA1 or GSTA2. PMID 9705753.
- 17beta-estradiol-2,3-quinone + GSH ⇌ 2-hydroxy-17beta-estradiol-1-S-glutathione in the mitochondria. MAR02111 (EC 2.5.1.18), encoded by MGST1 or GSTO2 or GSTP1 or MGST2 or GSTT2 or GSTZ1 or GSTT2B or GSTM1 or GSTM5 or GSTM3 or MGST3 or GSTO1 or HPGDS or GSTM4 or GSTA4 or GSTA3 or GSTA5 or GSTK1 or GSTM2 or GSTA1 or GSTA2. PMID 9380738.
- 2-hydroxyestrone-1-S-glutathione ⇌ estrone-2,3-quinone + GSH in the endoplasmic reticulum. MAR02070 (EC 2.5.1.18), encoded by MGST1 or GSTO2 or GSTP1 or MGST2 or GSTT2 or GSTZ1 or GSTT2B or GSTM1 or GSTM5 or GSTM3 or MGST3 or GSTO1 or HPGDS or GSTM4 or GSTA4 or GSTA3 or GSTA5 or GSTK1 or GSTM2 or GSTA1 or GSTA2. PMID 9380738, 12119004, 12119004, 12119004, 12119004, 9380738, 9380738, 9380738.
- 2-hydroxyestrone-4-S-glutathione ⇌ estrone-2,3-quinone + GSH in the endoplasmic reticulum. MAR02074 (EC 2.5.1.18), encoded by MGST1 or GSTO2 or GSTP1 or MGST2 or GSTT2 or GSTZ1 or GSTT2B or GSTM1 or GSTM5 or GSTM3 or MGST3 or GSTO1 or HPGDS or GSTM4 or GSTA4 or GSTA3 or GSTA5 or GSTK1 or GSTM2 or GSTA1 or GSTA2. PMID 9380738.
- 4-hydroxyestrone-2-S-glutathione ⇌ estrone-3,4-quinone + GSH in the endoplasmic reticulum. MAR02085 (EC 2.5.1.18), encoded by MGST1 or GSTO2 or GSTP1 or MGST2 or GSTT2 or GSTZ1 or GSTT2B or GSTM1 or GSTM5 or GSTM3 or MGST3 or GSTO1 or HPGDS or GSTM4 or GSTA4 or GSTA3 or GSTA5 or GSTK1 or GSTM2 or GSTA1 or GSTA2. PMID 9380738, 12119004, 12119004, 12119004, 9380738, 12119004, 9380738, 9380738.
- 17beta-estradiol-3,4-quinone + GSH ⇌ 4-hydroxy-17beta-estradiol-2-S-glutathione in the endoplasmic reticulum. MAR02097 (EC 2.5.1.18), encoded by MGST1 or GSTO2 or GSTP1 or MGST2 or GSTT2 or GSTZ1 or GSTT2B or GSTM1 or GSTM5 or GSTM3 or MGST3 or GSTO1 or HPGDS or GSTM4 or GSTA4 or GSTA3 or GSTA5 or GSTK1 or GSTM2 or GSTA1 or GSTA2. PMID 12119004, 9380738, 9380738, 12119004, 9380738, 12119004, 9380738, 12119004.
- 17beta-estradiol-2,3-quinone + GSH ⇌ 2-hydroxy-17beta-estradiol-4-S-glutathione in the endoplasmic reticulum. MAR02108 (EC 2.5.1.18), encoded by MGST1 or GSTO2 or GSTP1 or MGST2 or GSTT2 or GSTZ1 or GSTT2B or GSTM1 or GSTM5 or GSTM3 or MGST3 or GSTO1 or HPGDS or GSTM4 or GSTA4 or GSTA3 or GSTA5 or GSTK1 or GSTM2 or GSTA1 or GSTA2. PMID 9705753.
- 17beta-estradiol-2,3-quinone + GSH ⇌ 2-hydroxy-17beta-estradiol-1-S-glutathione in the endoplasmic reticulum. MAR02112 (EC 2.5.1.18), encoded by MGST1 or GSTO2 or GSTP1 or MGST2 or GSTT2 or GSTZ1 or GSTT2B or GSTM1 or GSTM5 or GSTM3 or MGST3 or GSTO1 or HPGDS or GSTM4 or GSTA4 or GSTA3 or GSTA5 or GSTK1 or GSTM2 or GSTA1 or GSTA2. PMID 9380738.
- 2-hydroxyestrone-1-S-glutathione ⇌ estrone-2,3-quinone + GSH in the peroxisome. MAR02071 (EC 2.5.1.18), encoded by MGST1 or GSTO2 or GSTP1 or MGST2 or GSTT2 or GSTZ1 or GSTT2B or GSTM1 or GSTM5 or GSTM3 or MGST3 or GSTO1 or HPGDS or GSTM4 or GSTA4 or GSTA3 or GSTA5 or GSTK1 or GSTM2 or GSTA1 or GSTA2. PMID 9380738, 12119004, 12119004, 12119004, 12119004, 9380738, 9380738, 9380738.
- 2-hydroxyestrone-4-S-glutathione ⇌ estrone-2,3-quinone + GSH in the peroxisome. MAR02075 (EC 2.5.1.18), encoded by MGST1 or GSTO2 or GSTP1 or MGST2 or GSTT2 or GSTZ1 or GSTT2B or GSTM1 or GSTM5 or GSTM3 or MGST3 or GSTO1 or HPGDS or GSTM4 or GSTA4 or GSTA3 or GSTA5 or GSTK1 or GSTM2 or GSTA1 or GSTA2. PMID 9380738.
- 4-hydroxyestrone-2-S-glutathione ⇌ estrone-3,4-quinone + GSH in the peroxisome. MAR02086 (EC 2.5.1.18), encoded by MGST1 or GSTO2 or GSTP1 or MGST2 or GSTT2 or GSTZ1 or GSTT2B or GSTM1 or GSTM5 or GSTM3 or MGST3 or GSTO1 or HPGDS or GSTM4 or GSTA4 or GSTA3 or GSTA5 or GSTK1 or GSTM2 or GSTA1 or GSTA2. PMID 9380738, 12119004, 12119004, 12119004, 9380738, 12119004, 9380738, 9380738.
- 17beta-estradiol-3,4-quinone + GSH ⇌ 4-hydroxy-17beta-estradiol-2-S-glutathione in the peroxisome. MAR02098 (EC 2.5.1.18), encoded by MGST1 or GSTO2 or GSTP1 or MGST2 or GSTT2 or GSTZ1 or GSTT2B or GSTM1 or GSTM5 or GSTM3 or MGST3 or GSTO1 or HPGDS or GSTM4 or GSTA4 or GSTA3 or GSTA5 or GSTK1 or GSTM2 or GSTA1 or GSTA2. PMID 12119004, 9380738, 9380738, 12119004, 9380738, 12119004, 9380738, 12119004.
- 17beta-estradiol-2,3-quinone + GSH ⇌ 2-hydroxy-17beta-estradiol-4-S-glutathione in the peroxisome. MAR02109 (EC 2.5.1.18), encoded by MGST1 or GSTO2 or GSTP1 or MGST2 or GSTT2 or GSTZ1 or GSTT2B or GSTM1 or GSTM5 or GSTM3 or MGST3 or GSTO1 or HPGDS or GSTM4 or GSTA4 or GSTA3 or GSTA5 or GSTK1 or GSTM2 or GSTA1 or GSTA2. PMID 9705753.
- 17beta-estradiol-2,3-quinone + GSH ⇌ 2-hydroxy-17beta-estradiol-1-S-glutathione in the peroxisome. MAR02113 (EC 2.5.1.18), encoded by MGST1 or GSTO2 or GSTP1 or MGST2 or GSTT2 or GSTZ1 or GSTT2B or GSTM1 or GSTM5 or GSTM3 or MGST3 or GSTO1 or HPGDS or GSTM4 or GSTA4 or GSTA3 or GSTA5 or GSTK1 or GSTM2 or GSTA1 or GSTA2. PMID 9380738.
- 17beta-estradiol-3,4-semiquinone + 2 H2O ⇌ 4-hydroxy-17beta-estradiol + H2O2 in the lysosome. MAR02089 (EC 1.11.1.7, 1.11.1.8, 1.11.2.2), encoded by MPO or TPO or PRDX6 or EPX or LPO.
- 17beta-estradiol-3,4-semiquinone + O2 → 17beta-estradiol-3,4-quinone + O2- in the cytosol. MAR02091, no gene assigned. PMID 9380738, 9380738, 9380738.
- 17beta-estradiol-2,3-semiquinone + 2 H2O ⇌ 2-hydroxyestradiol-17beta + H+ + H2O2 in the lysosome. MAR02100 (EC 1.11.1.7, 1.11.1.8, 1.11.2.2), encoded by MPO or TPO or PRDX6 or EPX or LPO.
- 17beta-estradiol-2,3-semiquinone + O2 → 17beta-estradiol-2,3-quinone + H+ + O2- in the cytosol. MAR02102, no gene assigned. PMID 9380738, 9380738, 9380738.